One subsystem of ecModel (SysBioChalmers/EnzymeConstrained_humanModels), a genome-scale metabolic model of Homo sapiens: 704 reactions and 6 genes (part 4 of 4).

reaction | equation | compartment | EC | gene rule | PMID
(No5) | 0.0095785 prot_Q9ULC5 [extracellular] + pmet_HMR_0381 [cytosol] -> (11Z,14Z,17Z)-eicosatrienoyl-CoA [cytosol] + AMP [cytosol] + PPi [cytosol] | several | - | ACSL5 | -
(arm) | 13,16,19-docosatrienoic acid + ATP + CoA -> pmet_HMR_0385 | cytosol | - | ACSL4 or ACSL3 or SLC27A2 or ACSL1 or ACSL5 | -
(No1) | 0.0095785 prot_O60488 [extracellular] + pmet_HMR_0385 [cytosol] -> 13,16,19-docosatrienoyl-CoA [cytosol] + AMP [cytosol] + PPi [cytosol] | several | - | ACSL4 | -
(reversible) (arm) | 13,16,19-docosatrienoyl-CoA + AMP + PPi -> pmet_HMR_0385_REV | cytosol | - | ACSL4 or ACSL3 or SLC27A2 or ACSL1 or ACSL5 | -
(reversible) (No1) | 0.00023148 prot_O60488 [extracellular] + pmet_HMR_0385_REV [cytosol] -> 13,16,19-docosatrienoic acid [cytosol] + ATP [cytosol] + CoA [cytosol] | several | - | ACSL4 | -
(reversible) (No2) | 0.00023148 prot_O95573 [extracellular] + pmet_HMR_0385_REV [cytosol] -> 13,16,19-docosatrienoic acid [cytosol] + ATP [cytosol] + CoA [cytosol] | several | - | ACSL3 | -
(reversible) (No3) | 0.00023148 prot_O14975 [extracellular] + pmet_HMR_0385_REV [cytosol] -> 13,16,19-docosatrienoic acid [cytosol] + ATP [cytosol] + CoA [cytosol] | several | - | SLC27A2 | -
(reversible) (No4) | 0.00023148 prot_P33121 [extracellular] + pmet_HMR_0385_REV [cytosol] -> 13,16,19-docosatrienoic acid [cytosol] + ATP [cytosol] + CoA [cytosol] | several | - | ACSL1 | -
(reversible) (No5) | 0.00023148 prot_Q9ULC5 [extracellular] + pmet_HMR_0385_REV [cytosol] -> 13,16,19-docosatrienoic acid [cytosol] + ATP [cytosol] + CoA [cytosol] | several | - | ACSL5 | -
(No2) | 0.0095785 prot_O95573 [extracellular] + pmet_HMR_0385 [cytosol] -> 13,16,19-docosatrienoyl-CoA [cytosol] + AMP [cytosol] + PPi [cytosol] | several | - | ACSL3 | -
(No3) | 0.0095785 prot_O14975 [extracellular] + pmet_HMR_0385 [cytosol] -> 13,16,19-docosatrienoyl-CoA [cytosol] + AMP [cytosol] + PPi [cytosol] | several | - | SLC27A2 | -
(No4) | 0.0095785 prot_P33121 [extracellular] + pmet_HMR_0385 [cytosol] -> 13,16,19-docosatrienoyl-CoA [cytosol] + AMP [cytosol] + PPi [cytosol] | several | - | ACSL1 | -
(No5) | 0.0095785 prot_Q9ULC5 [extracellular] + pmet_HMR_0385 [cytosol] -> 13,16,19-docosatrienoyl-CoA [cytosol] + AMP [cytosol] + PPi [cytosol] | several | - | ACSL5 | -
(arm) | 10,13,16,19-docosatetraenoic acid + ATP + CoA -> pmet_HMR_0389 | cytosol | - | ACSL4 or ACSL3 or SLC27A2 or ACSL1 or ACSL5 | -
(No1) | 0.0095785 prot_O60488 [extracellular] + pmet_HMR_0389 [cytosol] -> 10,13,16,19-docosatetraenoyl-CoA [cytosol] + AMP [cytosol] + PPi [cytosol] | several | - | ACSL4 | -
(reversible) (arm) | 10,13,16,19-docosatetraenoyl-CoA + AMP + PPi -> pmet_HMR_0389_REV | cytosol | - | ACSL4 or ACSL3 or SLC27A2 or ACSL1 or ACSL5 | -
(reversible) (No1) | 0.00023148 prot_O60488 [extracellular] + pmet_HMR_0389_REV [cytosol] -> 10,13,16,19-docosatetraenoic acid [cytosol] + ATP [cytosol] + CoA [cytosol] | several | - | ACSL4 | -
(reversible) (No2) | 0.00023148 prot_O95573 [extracellular] + pmet_HMR_0389_REV [cytosol] -> 10,13,16,19-docosatetraenoic acid [cytosol] + ATP [cytosol] + CoA [cytosol] | several | - | ACSL3 | -
(reversible) (No3) | 0.00023148 prot_O14975 [extracellular] + pmet_HMR_0389_REV [cytosol] -> 10,13,16,19-docosatetraenoic acid [cytosol] + ATP [cytosol] + CoA [cytosol] | several | - | SLC27A2 | -
(reversible) (No4) | 0.00023148 prot_P33121 [extracellular] + pmet_HMR_0389_REV [cytosol] -> 10,13,16,19-docosatetraenoic acid [cytosol] + ATP [cytosol] + CoA [cytosol] | several | - | ACSL1 | -
(reversible) (No5) | 0.00023148 prot_Q9ULC5 [extracellular] + pmet_HMR_0389_REV [cytosol] -> 10,13,16,19-docosatetraenoic acid [cytosol] + ATP [cytosol] + CoA [cytosol] | several | - | ACSL5 | -
(No2) | 0.0095785 prot_O95573 [extracellular] + pmet_HMR_0389 [cytosol] -> 10,13,16,19-docosatetraenoyl-CoA [cytosol] + AMP [cytosol] + PPi [cytosol] | several | - | ACSL3 | -
(No3) | 0.0095785 prot_O14975 [extracellular] + pmet_HMR_0389 [cytosol] -> 10,13,16,19-docosatetraenoyl-CoA [cytosol] + AMP [cytosol] + PPi [cytosol] | several | - | SLC27A2 | -
(No4) | 0.0095785 prot_P33121 [extracellular] + pmet_HMR_0389 [cytosol] -> 10,13,16,19-docosatetraenoyl-CoA [cytosol] + AMP [cytosol] + PPi [cytosol] | several | - | ACSL1 | -
(No5) | 0.0095785 prot_Q9ULC5 [extracellular] + pmet_HMR_0389 [cytosol] -> 10,13,16,19-docosatetraenoyl-CoA [cytosol] + AMP [cytosol] + PPi [cytosol] | several | - | ACSL5 | -
(arm) | 12,15,18,21-tetracosatetraenoic acid + ATP + CoA -> pmet_HMR_0393 | cytosol | - | ACSL4 or ACSL3 or SLC27A2 or ACSL1 or ACSL5 | -
(No1) | 0.0095785 prot_O60488 [extracellular] + pmet_HMR_0393 [cytosol] -> 12,15,18,21-tetracosatetraenoyl-CoA [cytosol] + AMP [cytosol] + PPi [cytosol] | several | - | ACSL4 | -
(reversible) (arm) | 12,15,18,21-tetracosatetraenoyl-CoA + AMP + PPi -> pmet_HMR_0393_REV | cytosol | - | ACSL4 or ACSL3 or SLC27A2 or ACSL1 or ACSL5 | -
(reversible) (No1) | 0.00023148 prot_O60488 [extracellular] + pmet_HMR_0393_REV [cytosol] -> 12,15,18,21-tetracosatetraenoic acid [cytosol] + ATP [cytosol] + CoA [cytosol] | several | - | ACSL4 | -
(reversible) (No2) | 0.00023148 prot_O95573 [extracellular] + pmet_HMR_0393_REV [cytosol] -> 12,15,18,21-tetracosatetraenoic acid [cytosol] + ATP [cytosol] + CoA [cytosol] | several | - | ACSL3 | -
(reversible) (No3) | 0.00023148 prot_O14975 [extracellular] + pmet_HMR_0393_REV [cytosol] -> 12,15,18,21-tetracosatetraenoic acid [cytosol] + ATP [cytosol] + CoA [cytosol] | several | - | SLC27A2 | -
(reversible) (No4) | 0.00023148 prot_P33121 [extracellular] + pmet_HMR_0393_REV [cytosol] -> 12,15,18,21-tetracosatetraenoic acid [cytosol] + ATP [cytosol] + CoA [cytosol] | several | - | ACSL1 | -
(reversible) (No5) | 0.00023148 prot_Q9ULC5 [extracellular] + pmet_HMR_0393_REV [cytosol] -> 12,15,18,21-tetracosatetraenoic acid [cytosol] + ATP [cytosol] + CoA [cytosol] | several | - | ACSL5 | -
(No2) | 0.0095785 prot_O95573 [extracellular] + pmet_HMR_0393 [cytosol] -> 12,15,18,21-tetracosatetraenoyl-CoA [cytosol] + AMP [cytosol] + PPi [cytosol] | several | - | ACSL3 | -
(No3) | 0.0095785 prot_O14975 [extracellular] + pmet_HMR_0393 [cytosol] -> 12,15,18,21-tetracosatetraenoyl-CoA [cytosol] + AMP [cytosol] + PPi [cytosol] | several | - | SLC27A2 | -
(No4) | 0.0095785 prot_P33121 [extracellular] + pmet_HMR_0393 [cytosol] -> 12,15,18,21-tetracosatetraenoyl-CoA [cytosol] + AMP [cytosol] + PPi [cytosol] | several | - | ACSL1 | -
(No5) | 0.0095785 prot_Q9ULC5 [extracellular] + pmet_HMR_0393 [cytosol] -> 12,15,18,21-tetracosatetraenoyl-CoA [cytosol] + AMP [cytosol] + PPi [cytosol] | several | - | ACSL5 | -
(arm) | AMP + linoleoyl-CoA + PPi -> pmet_HMR_0397 | cytosol | - | ACSL4 or ACSL3 or SLC27A2 or ACSL1 or ACSL5 | -
(No1) | 0.00023148 prot_O60488 [extracellular] + pmet_HMR_0397 [cytosol] -> ATP [cytosol] + CoA [cytosol] + linoleate [cytosol] | several | - | ACSL4 | -
(reversible) (arm) | ATP + CoA + linoleate -> pmet_HMR_0397_REV | cytosol | - | ACSL4 or ACSL3 or SLC27A2 or ACSL1 or ACSL5 | -
(reversible) (No1) | 0.0095785 prot_O60488 [extracellular] + pmet_HMR_0397_REV [cytosol] -> AMP [cytosol] + linoleoyl-CoA [cytosol] + PPi [cytosol] | several | - | ACSL4 | -
(reversible) (No2) | 0.0095785 prot_O95573 [extracellular] + pmet_HMR_0397_REV [cytosol] -> AMP [cytosol] + linoleoyl-CoA [cytosol] + PPi [cytosol] | several | - | ACSL3 | -
(reversible) (No3) | 0.0095785 prot_O14975 [extracellular] + pmet_HMR_0397_REV [cytosol] -> AMP [cytosol] + linoleoyl-CoA [cytosol] + PPi [cytosol] | several | - | SLC27A2 | -
(reversible) (No4) | 0.0095785 prot_P33121 [extracellular] + pmet_HMR_0397_REV [cytosol] -> AMP [cytosol] + linoleoyl-CoA [cytosol] + PPi [cytosol] | several | - | ACSL1 | -
(reversible) (No5) | 0.0095785 prot_Q9ULC5 [extracellular] + pmet_HMR_0397_REV [cytosol] -> AMP [cytosol] + linoleoyl-CoA [cytosol] + PPi [cytosol] | several | - | ACSL5 | -
(No2) | 0.00023148 prot_O95573 [extracellular] + pmet_HMR_0397 [cytosol] -> ATP [cytosol] + CoA [cytosol] + linoleate [cytosol] | several | - | ACSL3 | -
(No3) | 0.00023148 prot_O14975 [extracellular] + pmet_HMR_0397 [cytosol] -> ATP [cytosol] + CoA [cytosol] + linoleate [cytosol] | several | - | SLC27A2 | -
(No4) | 0.00023148 prot_P33121 [extracellular] + pmet_HMR_0397 [cytosol] -> ATP [cytosol] + CoA [cytosol] + linoleate [cytosol] | several | - | ACSL1 | -
(No5) | 0.00023148 prot_Q9ULC5 [extracellular] + pmet_HMR_0397 [cytosol] -> ATP [cytosol] + CoA [cytosol] + linoleate [cytosol] | several | - | ACSL5 | -
(arm) | AMP + gamma-linolenoyl-CoA + PPi -> pmet_HMR_0401 | cytosol | - | ACSL4 or ACSL3 or SLC27A2 or ACSL1 or ACSL5 | -
(No1) | 0.00023148 prot_O60488 [extracellular] + pmet_HMR_0401 [cytosol] -> ATP [cytosol] + CoA [cytosol] + gamma-linolenate [cytosol] | several | - | ACSL4 | -
(reversible) (arm) | ATP + CoA + gamma-linolenate -> pmet_HMR_0401_REV | cytosol | - | ACSL4 or ACSL3 or SLC27A2 or ACSL1 or ACSL5 | -
(reversible) (No1) | 0.0095785 prot_O60488 [extracellular] + pmet_HMR_0401_REV [cytosol] -> AMP [cytosol] + gamma-linolenoyl-CoA [cytosol] + PPi [cytosol] | several | - | ACSL4 | -
(reversible) (No2) | 0.0095785 prot_O95573 [extracellular] + pmet_HMR_0401_REV [cytosol] -> AMP [cytosol] + gamma-linolenoyl-CoA [cytosol] + PPi [cytosol] | several | - | ACSL3 | -
(reversible) (No3) | 0.0095785 prot_O14975 [extracellular] + pmet_HMR_0401_REV [cytosol] -> AMP [cytosol] + gamma-linolenoyl-CoA [cytosol] + PPi [cytosol] | several | - | SLC27A2 | -
(reversible) (No4) | 0.0095785 prot_P33121 [extracellular] + pmet_HMR_0401_REV [cytosol] -> AMP [cytosol] + gamma-linolenoyl-CoA [cytosol] + PPi [cytosol] | several | - | ACSL1 | -
(reversible) (No5) | 0.0095785 prot_Q9ULC5 [extracellular] + pmet_HMR_0401_REV [cytosol] -> AMP [cytosol] + gamma-linolenoyl-CoA [cytosol] + PPi [cytosol] | several | - | ACSL5 | -
(No2) | 0.00023148 prot_O95573 [extracellular] + pmet_HMR_0401 [cytosol] -> ATP [cytosol] + CoA [cytosol] + gamma-linolenate [cytosol] | several | - | ACSL3 | -
(No3) | 0.00023148 prot_O14975 [extracellular] + pmet_HMR_0401 [cytosol] -> ATP [cytosol] + CoA [cytosol] + gamma-linolenate [cytosol] | several | - | SLC27A2 | -
(No4) | 0.00023148 prot_P33121 [extracellular] + pmet_HMR_0401 [cytosol] -> ATP [cytosol] + CoA [cytosol] + gamma-linolenate [cytosol] | several | - | ACSL1 | -
(No5) | 0.00023148 prot_Q9ULC5 [extracellular] + pmet_HMR_0401 [cytosol] -> ATP [cytosol] + CoA [cytosol] + gamma-linolenate [cytosol] | several | - | ACSL5 | -
(arm) | AMP + dihomo-gamma-linolenoyl-CoA + PPi -> pmet_HMR_0405 | cytosol | - | ACSL4 or ACSL3 or SLC27A2 or ACSL1 or ACSL5 | -
(No1) | 0.00023148 prot_O60488 [extracellular] + pmet_HMR_0405 [cytosol] -> ATP [cytosol] + CoA [cytosol] + dihomo-gamma-linolenate [cytosol] | several | - | ACSL4 | -
(reversible) (arm) | ATP + CoA + dihomo-gamma-linolenate -> pmet_HMR_0405_REV | cytosol | - | ACSL4 or ACSL3 or SLC27A2 or ACSL1 or ACSL5 | -
(reversible) (No1) | 0.0095785 prot_O60488 [extracellular] + pmet_HMR_0405_REV [cytosol] -> AMP [cytosol] + dihomo-gamma-linolenoyl-CoA [cytosol] + PPi [cytosol] | several | - | ACSL4 | -
(reversible) (No2) | 0.0095785 prot_O95573 [extracellular] + pmet_HMR_0405_REV [cytosol] -> AMP [cytosol] + dihomo-gamma-linolenoyl-CoA [cytosol] + PPi [cytosol] | several | - | ACSL3 | -
(reversible) (No3) | 0.0095785 prot_O14975 [extracellular] + pmet_HMR_0405_REV [cytosol] -> AMP [cytosol] + dihomo-gamma-linolenoyl-CoA [cytosol] + PPi [cytosol] | several | - | SLC27A2 | -
(reversible) (No4) | 0.0095785 prot_P33121 [extracellular] + pmet_HMR_0405_REV [cytosol] -> AMP [cytosol] + dihomo-gamma-linolenoyl-CoA [cytosol] + PPi [cytosol] | several | - | ACSL1 | -
(reversible) (No5) | 0.0095785 prot_Q9ULC5 [extracellular] + pmet_HMR_0405_REV [cytosol] -> AMP [cytosol] + dihomo-gamma-linolenoyl-CoA [cytosol] + PPi [cytosol] | several | - | ACSL5 | -
(No2) | 0.00023148 prot_O95573 [extracellular] + pmet_HMR_0405 [cytosol] -> ATP [cytosol] + CoA [cytosol] + dihomo-gamma-linolenate [cytosol] | several | - | ACSL3 | -
(No3) | 0.00023148 prot_O14975 [extracellular] + pmet_HMR_0405 [cytosol] -> ATP [cytosol] + CoA [cytosol] + dihomo-gamma-linolenate [cytosol] | several | - | SLC27A2 | -
(No4) | 0.00023148 prot_P33121 [extracellular] + pmet_HMR_0405 [cytosol] -> ATP [cytosol] + CoA [cytosol] + dihomo-gamma-linolenate [cytosol] | several | - | ACSL1 | -
(No5) | 0.00023148 prot_Q9ULC5 [extracellular] + pmet_HMR_0405 [cytosol] -> ATP [cytosol] + CoA [cytosol] + dihomo-gamma-linolenate [cytosol] | several | - | ACSL5 | -
(arm) | AMP + arachidonyl-CoA + PPi -> pmet_HMR_0409 | cytosol | - | ACSL4 or ACSL3 or SLC27A2 or ACSL1 or ACSL5 | -
(No1) | 0.00023148 prot_O60488 [extracellular] + pmet_HMR_0409 [cytosol] -> arachidonate [cytosol] + ATP [cytosol] + CoA [cytosol] | several | - | ACSL4 | -
(reversible) (arm) | arachidonate + ATP + CoA -> pmet_HMR_0409_REV | cytosol | - | ACSL4 or ACSL3 or SLC27A2 or ACSL1 or ACSL5 | -
(reversible) (No1) | 0.0095785 prot_O60488 [extracellular] + pmet_HMR_0409_REV [cytosol] -> AMP [cytosol] + arachidonyl-CoA [cytosol] + PPi [cytosol] | several | - | ACSL4 | -
(reversible) (No2) | 0.0095785 prot_O95573 [extracellular] + pmet_HMR_0409_REV [cytosol] -> AMP [cytosol] + arachidonyl-CoA [cytosol] + PPi [cytosol] | several | - | ACSL3 | -
(reversible) (No3) | 0.0095785 prot_O14975 [extracellular] + pmet_HMR_0409_REV [cytosol] -> AMP [cytosol] + arachidonyl-CoA [cytosol] + PPi [cytosol] | several | - | SLC27A2 | -
(reversible) (No4) | 0.0095785 prot_P33121 [extracellular] + pmet_HMR_0409_REV [cytosol] -> AMP [cytosol] + arachidonyl-CoA [cytosol] + PPi [cytosol] | several | - | ACSL1 | -
(reversible) (No5) | 0.0095785 prot_Q9ULC5 [extracellular] + pmet_HMR_0409_REV [cytosol] -> AMP [cytosol] + arachidonyl-CoA [cytosol] + PPi [cytosol] | several | - | ACSL5 | -
(No2) | 0.00023148 prot_O95573 [extracellular] + pmet_HMR_0409 [cytosol] -> arachidonate [cytosol] + ATP [cytosol] + CoA [cytosol] | several | - | ACSL3 | -
(No3) | 0.00023148 prot_O14975 [extracellular] + pmet_HMR_0409 [cytosol] -> arachidonate [cytosol] + ATP [cytosol] + CoA [cytosol] | several | - | SLC27A2 | -
(No4) | 0.00023148 prot_P33121 [extracellular] + pmet_HMR_0409 [cytosol] -> arachidonate [cytosol] + ATP [cytosol] + CoA [cytosol] | several | - | ACSL1 | -
(No5) | 0.00023148 prot_Q9ULC5 [extracellular] + pmet_HMR_0409 [cytosol] -> arachidonate [cytosol] + ATP [cytosol] + CoA [cytosol] | several | - | ACSL5 | -
(arm) | (7Z,10Z,13Z,16Z)-docosatetraenoyl-CoA + AMP + PPi -> pmet_HMR_0413 | cytosol | - | ACSL4 or ACSL3 or SLC27A2 or ACSL1 or ACSL5 | -
(No1) | 0.00023148 prot_O60488 [extracellular] + pmet_HMR_0413 [cytosol] -> adrenic acid [cytosol] + ATP [cytosol] + CoA [cytosol] | several | - | ACSL4 | -
(reversible) (arm) | adrenic acid + ATP + CoA -> pmet_HMR_0413_REV | cytosol | - | ACSL4 or ACSL3 or SLC27A2 or ACSL1 or ACSL5 | -
(reversible) (No1) | 0.0095785 prot_O60488 [extracellular] + pmet_HMR_0413_REV [cytosol] -> (7Z,10Z,13Z,16Z)-docosatetraenoyl-CoA [cytosol] + AMP [cytosol] + PPi [cytosol] | several | - | ACSL4 | -
(reversible) (No2) | 0.0095785 prot_O95573 [extracellular] + pmet_HMR_0413_REV [cytosol] -> (7Z,10Z,13Z,16Z)-docosatetraenoyl-CoA [cytosol] + AMP [cytosol] + PPi [cytosol] | several | - | ACSL3 | -
(reversible) (No3) | 0.0095785 prot_O14975 [extracellular] + pmet_HMR_0413_REV [cytosol] -> (7Z,10Z,13Z,16Z)-docosatetraenoyl-CoA [cytosol] + AMP [cytosol] + PPi [cytosol] | several | - | SLC27A2 | -
(reversible) (No4) | 0.0095785 prot_P33121 [extracellular] + pmet_HMR_0413_REV [cytosol] -> (7Z,10Z,13Z,16Z)-docosatetraenoyl-CoA [cytosol] + AMP [cytosol] + PPi [cytosol] | several | - | ACSL1 | -
(reversible) (No5) | 0.0095785 prot_Q9ULC5 [extracellular] + pmet_HMR_0413_REV [cytosol] -> (7Z,10Z,13Z,16Z)-docosatetraenoyl-CoA [cytosol] + AMP [cytosol] + PPi [cytosol] | several | - | ACSL5 | -
(No2) | 0.00023148 prot_O95573 [extracellular] + pmet_HMR_0413 [cytosol] -> adrenic acid [cytosol] + ATP [cytosol] + CoA [cytosol] | several | - | ACSL3 | -
(No3) | 0.00023148 prot_O14975 [extracellular] + pmet_HMR_0413 [cytosol] -> adrenic acid [cytosol] + ATP [cytosol] + CoA [cytosol] | several | - | SLC27A2 | -
(No4) | 0.00023148 prot_P33121 [extracellular] + pmet_HMR_0413 [cytosol] -> adrenic acid [cytosol] + ATP [cytosol] + CoA [cytosol] | several | - | ACSL1 | -
(No5) | 0.00023148 prot_Q9ULC5 [extracellular] + pmet_HMR_0413 [cytosol] -> adrenic acid [cytosol] + ATP [cytosol] + CoA [cytosol] | several | - | ACSL5 | -
(arm) | (9Z,12Z,15Z,18Z)-TTA + ATP + CoA -> pmet_HMR_0417 | cytosol | - | ACSL4 or ACSL3 or SLC27A2 or ACSL1 or ACSL5 | -
(No1) | 0.0095785 prot_O60488 [extracellular] + pmet_HMR_0417 [cytosol] -> (9Z,12Z,15Z,18Z)-tetracosatetraenoyl-CoA [cytosol] + AMP [cytosol] + PPi [cytosol] | several | - | ACSL4 | -
(reversible) (arm) | (9Z,12Z,15Z,18Z)-tetracosatetraenoyl-CoA + AMP + PPi -> pmet_HMR_0417_REV | cytosol | - | ACSL4 or ACSL3 or SLC27A2 or ACSL1 or ACSL5 | -
(reversible) (No1) | 0.00023148 prot_O60488 [extracellular] + pmet_HMR_0417_REV [cytosol] -> (9Z,12Z,15Z,18Z)-TTA [cytosol] + ATP [cytosol] + CoA [cytosol] | several | - | ACSL4 | -
(reversible) (No2) | 0.00023148 prot_O95573 [extracellular] + pmet_HMR_0417_REV [cytosol] -> (9Z,12Z,15Z,18Z)-TTA [cytosol] + ATP [cytosol] + CoA [cytosol] | several | - | ACSL3 | -
(reversible) (No3) | 0.00023148 prot_O14975 [extracellular] + pmet_HMR_0417_REV [cytosol] -> (9Z,12Z,15Z,18Z)-TTA [cytosol] + ATP [cytosol] + CoA [cytosol] | several | - | SLC27A2 | -
(reversible) (No4) | 0.00023148 prot_P33121 [extracellular] + pmet_HMR_0417_REV [cytosol] -> (9Z,12Z,15Z,18Z)-TTA [cytosol] + ATP [cytosol] + CoA [cytosol] | several | - | ACSL1 | -
(reversible) (No5) | 0.00023148 prot_Q9ULC5 [extracellular] + pmet_HMR_0417_REV [cytosol] -> (9Z,12Z,15Z,18Z)-TTA [cytosol] + ATP [cytosol] + CoA [cytosol] | several | - | ACSL5 | -
(No2) | 0.0095785 prot_O95573 [extracellular] + pmet_HMR_0417 [cytosol] -> (9Z,12Z,15Z,18Z)-tetracosatetraenoyl-CoA [cytosol] + AMP [cytosol] + PPi [cytosol] | several | - | ACSL3 | -
(No3) | 0.0095785 prot_O14975 [extracellular] + pmet_HMR_0417 [cytosol] -> (9Z,12Z,15Z,18Z)-tetracosatetraenoyl-CoA [cytosol] + AMP [cytosol] + PPi [cytosol] | several | - | SLC27A2 | -
(No4) | 0.0095785 prot_P33121 [extracellular] + pmet_HMR_0417 [cytosol] -> (9Z,12Z,15Z,18Z)-tetracosatetraenoyl-CoA [cytosol] + AMP [cytosol] + PPi [cytosol] | several | - | ACSL1 | -
(No5) | 0.0095785 prot_Q9ULC5 [extracellular] + pmet_HMR_0417 [cytosol] -> (9Z,12Z,15Z,18Z)-tetracosatetraenoyl-CoA [cytosol] + AMP [cytosol] + PPi [cytosol] | several | - | ACSL5 | -
(arm) | (6Z,9Z,12Z,15Z,18Z)-TPA + ATP + CoA -> pmet_HMR_0421 | cytosol | - | ACSL4 or ACSL3 or SLC27A2 or ACSL1 or ACSL5 | -
(No1) | 0.0095785 prot_O60488 [extracellular] + pmet_HMR_0421 [cytosol] -> (6Z,9Z,12Z,15Z,18Z)-tetracosapentaenoyl-CoA [cytosol] + AMP [cytosol] + PPi [cytosol] | several | - | ACSL4 | -
(reversible) (arm) | (6Z,9Z,12Z,15Z,18Z)-tetracosapentaenoyl-CoA + AMP + PPi -> pmet_HMR_0421_REV | cytosol | - | ACSL4 or ACSL3 or SLC27A2 or ACSL1 or ACSL5 | -
(reversible) (No1) | 0.00023148 prot_O60488 [extracellular] + pmet_HMR_0421_REV [cytosol] -> (6Z,9Z,12Z,15Z,18Z)-TPA [cytosol] + ATP [cytosol] + CoA [cytosol] | several | - | ACSL4 | -
(reversible) (No2) | 0.00023148 prot_O95573 [extracellular] + pmet_HMR_0421_REV [cytosol] -> (6Z,9Z,12Z,15Z,18Z)-TPA [cytosol] + ATP [cytosol] + CoA [cytosol] | several | - | ACSL3 | -
(reversible) (No3) | 0.00023148 prot_O14975 [extracellular] + pmet_HMR_0421_REV [cytosol] -> (6Z,9Z,12Z,15Z,18Z)-TPA [cytosol] + ATP [cytosol] + CoA [cytosol] | several | - | SLC27A2 | -
(reversible) (No4) | 0.00023148 prot_P33121 [extracellular] + pmet_HMR_0421_REV [cytosol] -> (6Z,9Z,12Z,15Z,18Z)-TPA [cytosol] + ATP [cytosol] + CoA [cytosol] | several | - | ACSL1 | -
(reversible) (No5) | 0.00023148 prot_Q9ULC5 [extracellular] + pmet_HMR_0421_REV [cytosol] -> (6Z,9Z,12Z,15Z,18Z)-TPA [cytosol] + ATP [cytosol] + CoA [cytosol] | several | - | ACSL5 | -
(No2) | 0.0095785 prot_O95573 [extracellular] + pmet_HMR_0421 [cytosol] -> (6Z,9Z,12Z,15Z,18Z)-tetracosapentaenoyl-CoA [cytosol] + AMP [cytosol] + PPi [cytosol] | several | - | ACSL3 | -
(No3) | 0.0095785 prot_O14975 [extracellular] + pmet_HMR_0421 [cytosol] -> (6Z,9Z,12Z,15Z,18Z)-tetracosapentaenoyl-CoA [cytosol] + AMP [cytosol] + PPi [cytosol] | several | - | SLC27A2 | -
(No4) | 0.0095785 prot_P33121 [extracellular] + pmet_HMR_0421 [cytosol] -> (6Z,9Z,12Z,15Z,18Z)-tetracosapentaenoyl-CoA [cytosol] + AMP [cytosol] + PPi [cytosol] | several | - | ACSL1 | -
(No5) | 0.0095785 prot_Q9ULC5 [extracellular] + pmet_HMR_0421 [cytosol] -> (6Z,9Z,12Z,15Z,18Z)-tetracosapentaenoyl-CoA [cytosol] + AMP [cytosol] + PPi [cytosol] | several | - | ACSL5 | -
(arm) | (4Z,7Z,10Z,13Z,16Z)-DPA + ATP + CoA -> pmet_HMR_0425 | cytosol | - | ACSL4 or ACSL3 or SLC27A2 or ACSL1 or ACSL5 | -
(No1) | 0.0095785 prot_O60488 [extracellular] + pmet_HMR_0425 [cytosol] -> (4Z,7Z,10Z,13Z,16Z)-docosapentaenoyl-CoA [cytosol] + AMP [cytosol] + PPi [cytosol] | several | - | ACSL4 | -
(reversible) (arm) | (4Z,7Z,10Z,13Z,16Z)-docosapentaenoyl-CoA + AMP + PPi -> pmet_HMR_0425_REV | cytosol | - | ACSL4 or ACSL3 or SLC27A2 or ACSL1 or ACSL5 | -
(reversible) (No1) | 0.00023148 prot_O60488 [extracellular] + pmet_HMR_0425_REV [cytosol] -> (4Z,7Z,10Z,13Z,16Z)-DPA [cytosol] + ATP [cytosol] + CoA [cytosol] | several | - | ACSL4 | -
(reversible) (No2) | 0.00023148 prot_O95573 [extracellular] + pmet_HMR_0425_REV [cytosol] -> (4Z,7Z,10Z,13Z,16Z)-DPA [cytosol] + ATP [cytosol] + CoA [cytosol] | several | - | ACSL3 | -
(reversible) (No3) | 0.00023148 prot_O14975 [extracellular] + pmet_HMR_0425_REV [cytosol] -> (4Z,7Z,10Z,13Z,16Z)-DPA [cytosol] + ATP [cytosol] + CoA [cytosol] | several | - | SLC27A2 | -
(reversible) (No4) | 0.00023148 prot_P33121 [extracellular] + pmet_HMR_0425_REV [cytosol] -> (4Z,7Z,10Z,13Z,16Z)-DPA [cytosol] + ATP [cytosol] + CoA [cytosol] | several | - | ACSL1 | -
(reversible) (No5) | 0.00023148 prot_Q9ULC5 [extracellular] + pmet_HMR_0425_REV [cytosol] -> (4Z,7Z,10Z,13Z,16Z)-DPA [cytosol] + ATP [cytosol] + CoA [cytosol] | several | - | ACSL5 | -
(No2) | 0.0095785 prot_O95573 [extracellular] + pmet_HMR_0425 [cytosol] -> (4Z,7Z,10Z,13Z,16Z)-docosapentaenoyl-CoA [cytosol] + AMP [cytosol] + PPi [cytosol] | several | - | ACSL3 | -
(No3) | 0.0095785 prot_O14975 [extracellular] + pmet_HMR_0425 [cytosol] -> (4Z,7Z,10Z,13Z,16Z)-docosapentaenoyl-CoA [cytosol] + AMP [cytosol] + PPi [cytosol] | several | - | SLC27A2 | -
(No4) | 0.0095785 prot_P33121 [extracellular] + pmet_HMR_0425 [cytosol] -> (4Z,7Z,10Z,13Z,16Z)-docosapentaenoyl-CoA [cytosol] + AMP [cytosol] + PPi [cytosol] | several | - | ACSL1 | -
(No5) | 0.0095785 prot_Q9ULC5 [extracellular] + pmet_HMR_0425 [cytosol] -> (4Z,7Z,10Z,13Z,16Z)-docosapentaenoyl-CoA [cytosol] + AMP [cytosol] + PPi [cytosol] | several | - | ACSL5 | -
(arm) | (11Z,14Z)-eicosadienoic acid + ATP + CoA -> pmet_HMR_0429 | cytosol | - | ACSL4 or ACSL3 or SLC27A2 or ACSL1 or ACSL5 | -
(No1) | 0.0095785 prot_O60488 [extracellular] + pmet_HMR_0429 [cytosol] -> (11Z,14Z)-eicosadienoyl-CoA [cytosol] + AMP [cytosol] + PPi [cytosol] | several | - | ACSL4 | -
(reversible) (arm) | (11Z,14Z)-eicosadienoyl-CoA + AMP + PPi -> pmet_HMR_0429_REV | cytosol | - | ACSL4 or ACSL3 or SLC27A2 or ACSL1 or ACSL5 | -
(reversible) (No1) | 0.00023148 prot_O60488 [extracellular] + pmet_HMR_0429_REV [cytosol] -> (11Z,14Z)-eicosadienoic acid [cytosol] + ATP [cytosol] + CoA [cytosol] | several | - | ACSL4 | -
(reversible) (No2) | 0.00023148 prot_O95573 [extracellular] + pmet_HMR_0429_REV [cytosol] -> (11Z,14Z)-eicosadienoic acid [cytosol] + ATP [cytosol] + CoA [cytosol] | several | - | ACSL3 | -
(reversible) (No3) | 0.00023148 prot_O14975 [extracellular] + pmet_HMR_0429_REV [cytosol] -> (11Z,14Z)-eicosadienoic acid [cytosol] + ATP [cytosol] + CoA [cytosol] | several | - | SLC27A2 | -
(reversible) (No4) | 0.00023148 prot_P33121 [extracellular] + pmet_HMR_0429_REV [cytosol] -> (11Z,14Z)-eicosadienoic acid [cytosol] + ATP [cytosol] + CoA [cytosol] | several | - | ACSL1 | -
(reversible) (No5) | 0.00023148 prot_Q9ULC5 [extracellular] + pmet_HMR_0429_REV [cytosol] -> (11Z,14Z)-eicosadienoic acid [cytosol] + ATP [cytosol] + CoA [cytosol] | several | - | ACSL5 | -
(No2) | 0.0095785 prot_O95573 [extracellular] + pmet_HMR_0429 [cytosol] -> (11Z,14Z)-eicosadienoyl-CoA [cytosol] + AMP [cytosol] + PPi [cytosol] | several | - | ACSL3 | -
(No3) | 0.0095785 prot_O14975 [extracellular] + pmet_HMR_0429 [cytosol] -> (11Z,14Z)-eicosadienoyl-CoA [cytosol] + AMP [cytosol] + PPi [cytosol] | several | - | SLC27A2 | -
(No4) | 0.0095785 prot_P33121 [extracellular] + pmet_HMR_0429 [cytosol] -> (11Z,14Z)-eicosadienoyl-CoA [cytosol] + AMP [cytosol] + PPi [cytosol] | several | - | ACSL1 | -
(No5) | 0.0095785 prot_Q9ULC5 [extracellular] + pmet_HMR_0429 [cytosol] -> (11Z,14Z)-eicosadienoyl-CoA [cytosol] + AMP [cytosol] + PPi [cytosol] | several | - | ACSL5 | -
(arm) | (13Z,16Z)-docosadienoic acid + ATP + CoA -> pmet_HMR_0433 | cytosol | - | ACSL4 or ACSL3 or SLC27A2 or ACSL1 or ACSL5 | -
(No1) | 0.0095785 prot_O60488 [extracellular] + pmet_HMR_0433 [cytosol] -> (13Z,16Z)-docosadienoyl-CoA [cytosol] + AMP [cytosol] + PPi [cytosol] | several | - | ACSL4 | -
(reversible) (arm) | (13Z,16Z)-docosadienoyl-CoA + AMP + PPi -> pmet_HMR_0433_REV | cytosol | - | ACSL4 or ACSL3 or SLC27A2 or ACSL1 or ACSL5 | -
(reversible) (No1) | 0.00023148 prot_O60488 [extracellular] + pmet_HMR_0433_REV [cytosol] -> (13Z,16Z)-docosadienoic acid [cytosol] + ATP [cytosol] + CoA [cytosol] | several | - | ACSL4 | -
(reversible) (No2) | 0.00023148 prot_O95573 [extracellular] + pmet_HMR_0433_REV [cytosol] -> (13Z,16Z)-docosadienoic acid [cytosol] + ATP [cytosol] + CoA [cytosol] | several | - | ACSL3 | -
(reversible) (No3) | 0.00023148 prot_O14975 [extracellular] + pmet_HMR_0433_REV [cytosol] -> (13Z,16Z)-docosadienoic acid [cytosol] + ATP [cytosol] + CoA [cytosol] | several | - | SLC27A2 | -
(reversible) (No4) | 0.00023148 prot_P33121 [extracellular] + pmet_HMR_0433_REV [cytosol] -> (13Z,16Z)-docosadienoic acid [cytosol] + ATP [cytosol] + CoA [cytosol] | several | - | ACSL1 | -
(reversible) (No5) | 0.00023148 prot_Q9ULC5 [extracellular] + pmet_HMR_0433_REV [cytosol] -> (13Z,16Z)-docosadienoic acid [cytosol] + ATP [cytosol] + CoA [cytosol] | several | - | ACSL5 | -
(No2) | 0.0095785 prot_O95573 [extracellular] + pmet_HMR_0433 [cytosol] -> (13Z,16Z)-docosadienoyl-CoA [cytosol] + AMP [cytosol] + PPi [cytosol] | several | - | ACSL3 | -
(No3) | 0.0095785 prot_O14975 [extracellular] + pmet_HMR_0433 [cytosol] -> (13Z,16Z)-docosadienoyl-CoA [cytosol] + AMP [cytosol] + PPi [cytosol] | several | - | SLC27A2 | -
(No4) | 0.0095785 prot_P33121 [extracellular] + pmet_HMR_0433 [cytosol] -> (13Z,16Z)-docosadienoyl-CoA [cytosol] + AMP [cytosol] + PPi [cytosol] | several | - | ACSL1 | -
(No5) | 0.0095785 prot_Q9ULC5 [extracellular] + pmet_HMR_0433 [cytosol] -> (13Z,16Z)-docosadienoyl-CoA [cytosol] + AMP [cytosol] + PPi [cytosol] | several | - | ACSL5 | -
(arm) | 10,13,16-docosatrienoyl-CoA + AMP + PPi -> pmet_HMR_0437 | cytosol | - | ACSL4 or ACSL3 or SLC27A2 or ACSL1 or ACSL5 | -
(No1) | 0.00023148 prot_O60488 [extracellular] + pmet_HMR_0437 [cytosol] -> 10,13,16-docosatriynoic acid [cytosol] + ATP [cytosol] + CoA [cytosol] | several | - | ACSL4 | -
(reversible) (arm) | 10,13,16-docosatriynoic acid + ATP + CoA -> pmet_HMR_0437_REV | cytosol | - | ACSL4 or ACSL3 or SLC27A2 or ACSL1 or ACSL5 | -
(reversible) (No1) | 0.0095785 prot_O60488 [extracellular] + pmet_HMR_0437_REV [cytosol] -> 10,13,16-docosatrienoyl-CoA [cytosol] + AMP [cytosol] + PPi [cytosol] | several | - | ACSL4 | -
(reversible) (No2) | 0.0095785 prot_O95573 [extracellular] + pmet_HMR_0437_REV [cytosol] -> 10,13,16-docosatrienoyl-CoA [cytosol] + AMP [cytosol] + PPi [cytosol] | several | - | ACSL3 | -
(reversible) (No3) | 0.0095785 prot_O14975 [extracellular] + pmet_HMR_0437_REV [cytosol] -> 10,13,16-docosatrienoyl-CoA [cytosol] + AMP [cytosol] + PPi [cytosol] | several | - | SLC27A2 | -
(reversible) (No4) | 0.0095785 prot_P33121 [extracellular] + pmet_HMR_0437_REV [cytosol] -> 10,13,16-docosatrienoyl-CoA [cytosol] + AMP [cytosol] + PPi [cytosol] | several | - | ACSL1 | -
(reversible) (No5) | 0.0095785 prot_Q9ULC5 [extracellular] + pmet_HMR_0437_REV [cytosol] -> 10,13,16-docosatrienoyl-CoA [cytosol] + AMP [cytosol] + PPi [cytosol] | several | - | ACSL5 | -
(No2) | 0.00023148 prot_O95573 [extracellular] + pmet_HMR_0437 [cytosol] -> 10,13,16-docosatriynoic acid [cytosol] + ATP [cytosol] + CoA [cytosol] | several | - | ACSL3 | -
(No3) | 0.00023148 prot_O14975 [extracellular] + pmet_HMR_0437 [cytosol] -> 10,13,16-docosatriynoic acid [cytosol] + ATP [cytosol] + CoA [cytosol] | several | - | SLC27A2 | -
(No4) | 0.00023148 prot_P33121 [extracellular] + pmet_HMR_0437 [cytosol] -> 10,13,16-docosatriynoic acid [cytosol] + ATP [cytosol] + CoA [cytosol] | several | - | ACSL1 | -
(No5) | 0.00023148 prot_Q9ULC5 [extracellular] + pmet_HMR_0437 [cytosol] -> 10,13,16-docosatriynoic acid [cytosol] + ATP [cytosol] + CoA [cytosol] | several | - | ACSL5 | -

Subsystem: Fatty acid activation (cytosolic)